Purine metabolism in Lactobacillus acetotolerans
Subsystem of KBase model GCF_001042405.1, a genome-scale metabolic model of Lactobacillus acetotolerans. It holds 35 reactions and 21 genes.
The model file names no subsystems; reactions are grouped by the subsystem or pathway that their identifiers have in BiGG, VMH, KEGG or MetaCyc, so a group may be only a fragment of its pathway.

1. ATP:AMP phosphotransferase (rxn00097_c0), EC 2.7.4.3
   ATP + AMP + H+ <=> 2 ADP  (cytosol)
   Genes: LBAT_RS01855

2. rxn04457 (rxn04457_c0)
   5-Hydroxy-2-oxo-4-ureido-2,5-dihydro-1H-imidazole-5-carboxylate => CO2 + (R)-Allantoin  (cytosol)

3. ATP:deoxyguanosine 5'-phosphotransferase (rxn01444_c0), EC 2.7.1.113
   ATP + Deoxyguanosine <=> ADP + H+ + dGMP  (cytosol)
   Genes: LBAT_RS08270 and LBAT_RS08275

4. ATP:(d)GMP phosphotransferase (rxn01509_c0), EC 2.7.4.12, 2.7.4.8
   ATP + H+ + dGMP <=> ADP + dGDP  (cytosol)
   Genes: LBAT_RS03380 and LBAT_RS07165

5. Adenosine ribohydrolase (rxn00927_c0), EC 3.2.2.1, 3.2.2.7, 3.2.2.8
   H2O + Adenosine <=> D-Ribose + Adenine  (cytosol)
   Genes: LBAT_RS06335 and LBAT_RS04975

6. Xanthosine ribohydrolase (rxn01545_c0), EC 3.2.2.1, 3.2.2.8
   H2O + Xanthosine <=> D-Ribose + XAN  (cytosol)
   Genes: LBAT_RS06335 and LBAT_RS04975

7. Inosine ribohydrolase (rxn01299_c0), EC 3.2.2.1, 3.2.2.2, 3.2.2.8
   H2O + Inosine <=> D-Ribose + HYXN  (cytosol)
   Genes: LBAT_RS06335 and LBAT_RS04975

8. Guanosine ribohydrolase (rxn01226_c0), EC 3.2.2.1, 3.2.2.8
   H2O + Guanosine <=> D-Ribose + Guanine  (cytosol)
   Genes: LBAT_RS06335 and LBAT_RS04975

9. GMP:diphosphate 5-phospho-alpha-D-ribosyltransferase (rxn00915_c0), EC 2.4.2.22, 2.4.2.7, 2.4.2.8
   PRPP + Guanine => PPi + H+ + GMP  (cytosol)
   Genes: LBAT_RS06285

10. inosine-5'-phosphate:NADP+ oxidoreductase (aminating) (rxn00837_c0), EC 1.6.6.8, 1.7.1.7
   NADPH + 2 H+ + GMP => NADP + NH3 + IMP  (cytosol)
   Genes: LBAT_RS07775

11. IMP:L-aspartate ligase (GDP-forming) (rxn00838_c0), EC 6.3.4.4
   GTP + L-Aspartate + IMP => Phosphate + GDP + 2 H+ + Adenylosuccinate  (cytosol)
   Genes: LBAT_RS07770

12. N6-(1,2-dicarboxyethyl)AMP AMP-lyase (fumarate-forming) (rxn00800_c0), EC 4.3.2.2
   Adenylosuccinate <=> AMP + Fumarate  (cytosol)
   Genes: LBAT_RS07765

13. 1-(5'-Phosphoribosyl)-5-amino-4-(N-succinocarboxamide)-imidazole AMP-lyase (rxn03136_c0), EC 4.3.2.2
   SAICAR <=> H+ + Fumarate + AICAR  (cytosol)
   Genes: LBAT_RS07765

14. IMP:NAD+ oxidoreductase (rxn00834_c0), EC 1.1.1.205
   H2O + NAD + IMP <=> NADH + H+ + XMP  (cytosol)
   Genes: LBAT_RS01115

15. Xanthosine-5'-phosphate:L-glutamine amido-ligase (AMP-forming) (rxn00917_c0), EC 6.3.5.2
   H2O + ATP + L-Glutamine + XMP => PPi + AMP + L-Glutamate + 3 H+ + GMP  (cytosol)
   Genes: LBAT_RS01550

16. ATP:GMP phosphotransferase (rxn00239_c0), EC 2.7.4.8
   ATP + H+ + GMP <=> ADP + GDP  (cytosol)
   Genes: LBAT_RS03380 and LBAT_RS07165

17. IMP:diphosphate phospho-D-ribosyltransferase (rxn00836_c0), EC 2.4.2.8
   PRPP + HYXN => PPi + H+ + IMP  (cytosol)
   Genes: LBAT_RS06285

18. XMP:pyrophosphate phosphoribosyltransferase (rxn01544_c0), EC 2.4.2.22, 2.4.2.8
   PRPP + XAN => PPi + H+ + XMP  (cytosol)
   Genes: LBAT_RS06285 or LBAT_RS01545

19. AMP:diphosphate phospho-D-ribosyltransferase (rxn00139_c0), EC 2.4.2.7, 2.4.2.8
   PRPP + Adenine => PPi + AMP + H+  (cytosol)
   Genes: LBAT_RS03730

20. ADPribose ribophosphohydrolase (rxn00775_c0), EC 3.6.1.-, 3.6.1.13, 3.6.1.21
   H2O + ADPribose => AMP + 2 H+ + ribose-5-phosphate  (cytosol)
   Genes: LBAT_RS04600 and LBAT_RS05165

21. Ribose-5-phosphate:ammonia ligase (ADP-forming) (rxn00774_c0), EC 6.3.4.7
   ATP + NH3 + ribose-5-phosphate => ADP + Phosphate + H+ + 5-Phosphoribosylamine  (cytosol)

22. 5-Phospho-D-ribosylamine:glycine ligase (ADP-forming) (rxn02895_c0), EC 6.3.4.13
   ATP + Glycine + 5-Phosphoribosylamine => ADP + Phosphate + H+ + GAR  (cytosol)

23. 10-Formyltetrahydrofolate:5'-phosphoribosylglycinamide formyltransferase (rxn03004_c0), EC 2.1.2.2
   10-Formyltetrahydrofolate + GAR => H+ + Tetrahydrofolate + N-Formyl-GAR  (cytosol)

24. 5'-Phosphoribosylformylglycinamide:L-glutamine amido-ligase (ADP-forming) (rxn03084_c0), EC 6.3.5.3
   H2O + ATP + L-Glutamine + N-Formyl-GAR => ADP + Phosphate + L-Glutamate + H+ + 5'-Phosphoribosylformylglycinamidine  (cytosol)

25. 2-(Formamido)-N1-(5-phosphoribosyl)acetamidine cyclo-ligase (ADP-forming) (rxn02937_c0), EC 6.3.3.1
   ATP + 5'-Phosphoribosylformylglycinamidine => ADP + Phosphate + H+ + AIR  (cytosol)

26. ATP:deoxyadenosine 5'-phosphotransferase (rxn01508_c0), EC 2.7.1.76
   ATP + Deoxyadenosine <=> ADP + H+ + dAMP  (cytosol)
   Genes: LBAT_RS08270 and LBAT_RS08275

27. ATP:dAMP phosphotransferase (rxn01127_c0), EC 2.7.4.11, 2.7.4.3
   ATP + H+ + dAMP <=> ADP + dADP  (cytosol)
   Genes: LBAT_RS01855

28. ATP:GTP 3'-diphosphotransferase (rxn00303_c0), EC 2.7.6.5
   ATP + GTP <=> AMP + 2 H+ + Guanosine 5'-triphosphate,3'-diphosphate  (cytosol)
   Genes: LBAT_RS04255 or LBAT_RS06115

29. ATP diphosphate-lyase (cyclizing; 3',5'-cyclic-AMP-forming) (rxn00065_c0), EC 4.6.1.1
   ATP => PPi + H+ + cAMP  (cytosol)
   Genes: LBAT_RS06120 or LBAT_RS06120

30. 2',3'-Cyclic AMP 3'-nucleotidohydrolase (rxn02521_c0), EC 3.1.4.16
   H2O + 2',3'-Cyclic AMP => H+ + 3'-AMP  (cytosol)
   Genes: LBAT_RS04855

31. 2',3'-Cyclic GMP 3'-nucleotidohydrolase (rxn03483_c0), EC 3.1.4.16
   H2O + 2',3'-Cyclic GMP => H+ + Gp  (cytosol)
   Genes: LBAT_RS04855

32. 2'-Deoxyguanosine 5'-diphosphate:oxidized-thioredoxin 2'-oxidoreductase (rxn05233_c0), EC 1.17.4.1
   GDP + trdrd => H2O + dGDP + trdox  (cytosol)

33. 2'-Deoxyadenosine 5'-triphosphate:oxydized-thioredoxin 2'-oxidoreductase (rxn05232_c0), EC 1.17.4.2
   ATP + trdrd => H2O + dATP + trdox  (cytosol)

34. xanthine:NAD+ oxidoreductase (rxn01522_c0), EC 1.1.1.204, 1.17.1.4
   NADH + H+ + Urate => H2O + NAD + XAN  (cytosol)

35. (S)-ureidoglycolate amidohydrolase (decarboxylating) (rxn00327_c0), EC 3.5.1.116, 3.5.3.19
   CO2 + 2 NH3 + Glyoxalate => H2O + 2 H+ + Ureidoglycolate  (cytosol)